Sphingolipid metabolism in Escherichia coli KTE177
Subsystem of AGORA2 Escherichia coli KTE177, a genome-scale metabolic model of Escherichia coli KTE177, version 2.01. It holds 13 reactions and 8 genes.

1. N-Acetyl-D-galactosaminyl-(N-acetylneuraminyl)-D-galactosyl-D-glucosylceramide Hydrolase
   N-Acetyl-D-galactosaminyl-1,4-beta-N-acetylneuraminyl-2,3-alpha-D- galactosyl-1,4-beta-D-glucosylceramide + Water <-> N-acetylneuraminate + GA2  (cytosol)
   Genes: WP_000871518.1

2. (N-Acetylneuraminyl)-D-galactosyl-D-glucosylceramide hydrolase
   beta-D-Galactosyl-1,4-beta-D-glucosylceramide + N-acetylneuraminate <-> alpha-N-acetylneuraminosyl-(2->3)-beta-D-galactosyl-(1->4)-beta-D-glucosylceramide(1-) + Water  (cytosol)
   Genes: WP_000871518.1

3. beta-D-Galactosyl-1,4-beta-D-glucosylceramide galactohydrolase
   beta-D-Galactosyl-1,4-beta-D-glucosylceramide + Water <-> D-Galactose + D-glucosyl-N-acylsphingosine  (cytosol)
   Genes: WP_000177868.1 or WKU_RS21710

4. beta-D-Galactosyl-1,4-beta-D-glucosylceramide galactohydrolase
   beta-D-Galactosyl-1,4-beta-D-glucosylceramide + Water <-> beta D-Galactose + D-glucosyl-N-acylsphingosine  (cytosol)
   Genes: WKU_RS21710 or WP_000177868.1

5. Phosphatidate Phosphatase, EC 3.1.3.4
   ceramide 1-phosphate(2-) + Water -> N-acylsphingosine + hydrogenphosphate  (cytosol)
   Genes: WP_001309561.1

6. Sphingomyelin Synthase (Homo Sapiens)
   N-acylsphingosine + Phosphatidylcholine -> diglyceride + sphingomyelin betaine  (cytosol)
   Genes: WP_000461642.1
   MetaNetX MNXR104453

7. Sphingomyelin Phosphodiesterase, EC 3.1.4.12
   Water + sphingomyelin betaine -> choline phosphate(1-) + N-acylsphingosine + proton  (cytosol)
   Genes: WKU_RS01820

8. S-Adenosyl-L-Methionine:Phosphodimethylethanolamine N-Methyltransferase, EC 2.1.1.103
   Phosphodimethylethanolamine + S-Adenosyl-L-methionine <-> S-Adenosyl-L-homocysteine + choline phosphate(1-)  (cytosol)
   Genes: WP_001547046.1
   KEGG R06869; MetaNetX MNXR105386

9. S-Adenosyl-L-Methionine:Methylethanolamine Phosphate N-Methyltransferase, EC 2.1.1.103
   N-methylethanolaminium phosphate(1-) + S-Adenosyl-L-methionine <-> Phosphodimethylethanolamine + S-Adenosyl-L-homocysteine + 2 proton  (cytosol)
   Genes: WP_001547046.1
   KEGG R06868; MetaNetX MNXR105385

10. Phosphatidate Phosphatase, EC 3.1.3.4
   Water + sphingosine 1-phosphate(1-) -> hydrogenphosphate + sphingosine(1+)  (cytosol)
   Genes: WP_001309561.1

11. Sialidase, Cytosol (Neu2)
   N-acetylneuraminosyl-D-galactosyl-N-acetyl-D-galactosaminyl-(N-acetylneuraminosyl)-D-galactosyl-D-glucosylceramide dianion + Water -> N-acetylneuraminate + ganglioside GM1  (cytosol)
   Genes: WP_000871518.1

12. Serine C-Palmitoyltransferase, EC 2.3.1.50
   proton + Palmitoyl-CoA (n-C16:0CoA) + L-serine -> (2S)-1-hydroxy-3-oxooctadecan-2-aminium + Carbon dioxide + Coenzyme A  (cytosol)
   Genes: WP_000184828.1
   KEGG R01281; MetaNetX MNXR104347

13. 3-Sn-Phosphatidate Phosphohydrolase Sphingolipid Metabolism, EC 3.1.3.4
   Water + (2S,3R)-2-azaniumyl-3-hydroxyoctadecyl phosphate -> hydrogenphosphate + sphinganine(1+)  (cytosol)
   Genes: WP_001309561.1

Genes: WP_000871518.1, WP_000177868.1, WKU_RS21710, WP_001309561.1, WKU_RS01820, WP_000184828.1, WP_000461642.1, WP_001547046.1